Inorganic Ion Transport and Metabolism in Sulfurospirillum deleyianum DSM 6946
Subsystem of KBase model GCF_000024885.1, a genome-scale metabolic model of Sulfurospirillum deleyianum DSM 6946. It holds 7 reactions and 12 genes.
The model file names no subsystems; reactions are grouped by the subsystem or pathway that their identifiers have in BiGG, VMH, KEGG or MetaCyc, so a group may be only a fragment of its pathway.

1. Cadmium-translocating P-type ATPase (rxn05516_c0), EC 3.6.3.3, 3.6.3.46, 3.A.3.-.-
   H2O [cytosol] + ATP [cytosol] + Cd2+ [cytosol] => ADP [cytosol] + Phosphate [cytosol] + H+ [cytosol] + Cd2+ [extracellular space]
   Genes: SDEL_RS04105

2. iron (II) transport via ABC system (rxn05555_c0)
   H2O [cytosol] + ATP [cytosol] + Fe2+ [extracellular space] => ADP [cytosol] + Phosphate [cytosol] + H+ [cytosol] + Fe2+ [cytosol]
   Genes: SDEL_RS09975 and SDEL_RS07825 and SDEL_RS07830 and SDEL_RS07975

3. phosphate-transporting ATPase (rxn05145_c0), EC 3.6.3.27, 3.A.1.7.-, 7.3.2.1
   H2O [cytosol] + ATP [cytosol] + Phosphate [extracellular space] <=> ADP [cytosol] + 2 Phosphate [cytosol] + H+ [cytosol]
   Genes: SDEL_RS09410 and SDEL_RS09405 and SDEL_RS09395 and SDEL_RS09400

4. zinc transport via ABC system (rxn05150_c0), EC 3.A.1.15.-, 7.2.2.s
   H2O [cytosol] + ATP [cytosol] + Zn2+ [extracellular space] => ADP [cytosol] + Phosphate [cytosol] + Zn2+ [cytosol] + H+ [cytosol]
   Genes: SDEL_RS00680 and SDEL_RS00685 and SDEL_RS00675

5. ATP phosphohydrolase (ferric-ion-transporting) (rxn05195_c0), EC 3.6.3.30, 7.2.2.e
   H2O [cytosol] + ATP [cytosol] + fe3 [extracellular space] => ADP [cytosol] + Phosphate [cytosol] + H+ [cytosol] + fe3 [cytosol]

6. Mercury (Hg+2) ABC transporter (rxn10343_c0)
   H2O [cytosol] + ATP [cytosol] + Hg2+ [cytosol] => ADP [cytosol] + Phosphate [cytosol] + H+ [cytosol] + Hg2+ [extracellular space]
   Genes: SDEL_RS04105

7. Hydrogen sulfide oxidation (rxn08688_c0)
   Sulfate + H+ => 2 O2 + H2S  (cytosol)

Genes: SDEL_RS04105, SDEL_RS09975, SDEL_RS07825, SDEL_RS07830, SDEL_RS07975, SDEL_RS09410, SDEL_RS09405, SDEL_RS09395, SDEL_RS09400, SDEL_RS00680, SDEL_RS00685, SDEL_RS00675